Aminobenzoate degradation in Bacteroides caccae CL03T12C61
Subsystem of 997873.77 (emmamglass/PATHGENN), a genome-scale metabolic model of Bacteroides caccae CL03T12C61. It holds 3 reactions and 3 genes.
The model file names no subsystems; reactions are grouped by the subsystem or pathway that their identifiers have in BiGG, VMH, KEGG or MetaCyc, so a group may be only a fragment of its pathway.
The model names genes by KEGG entries, such as halm:FCF25_07580. These are probably homologs, not this organism's own genes.

1. 4-Nitrophenylphosphatase (rxn27618_c), EC 3.1.3.1, 3.1.3.2, 3.1.3.41
   4-Nitrophenyl phosphate + H2O <-> PNP + Phosphate  (cytosol)
   Genes: halm:FCF25_07580

2. Acylamide aminohydrolase (rxn03869_c), EC 3.5.1.4
   Benzamide + H2O -> Benzoate + NH3  (cytosol)
   Genes: lagg:B0E33_10030 or vei:Veis_0353

3. rxn03592 (rxn03592_c), EC 1.14.12.-
   NH3 + Protocatechuate -> O2 + 3 H+ + ABEE  (cytosol)

Genes: halm:FCF25_07580, lagg:B0E33_10030, vei:Veis_0353